One subsystem of model_synecho (BioSystemsUM/biomeneco), a genome-scale metabolic model of an organism or community that the file does not name: 4 reactions and 1 gene.

1. (E)-2-Methylpropanal oxime <=> (Z)-2-Methylpropanal oxime, EC 1.14.14.41
   (E)-2-Methylpropanal oxime ⇌ (Z)-2-Methylpropanal oxime  (cytoplasmic)
   KEGG R10034

2. 5,10-Methylenetetrahydrofolate + Glycine + H2O <=> Tetrahydrofolate + L-Serine, EC 2.1.2.1
   5,10-Methylenetetrahydrofolate + Glycine + H2O ⇌ L-Serine + Tetrahydrofolate  (cytoplasmic)
   Genes: WP_010871753.1
   KEGG R00945

3. (E)-Phenylacetaldoxime <=> (Z)-Phenylacetaldehyde oxime, EC 1.14.14.44
   (E)-Phenylacetaldoxime ⇌ (Z)-Phenylacetaldehyde oxime  (cytoplasmic)
   KEGG R10041

4. (E)-2-Methylbutanal oxime <=> (Z)-2-Methylbutanal oxime, EC 1.14.14.41
   (E)-2-Methylbutanal oxime ⇌ (Z)-2-Methylbutanal oxime  (cytoplasmic)
   KEGG R10030

Subsystem: Cyanoamino acid metabolism